Pathway: Other glycan degradation - Elizabethkingia sp. M8
KEGG pathway eliz00511
Organism: Elizabethkingia sp. M8 (Prokaryotes > Bacteria > Bacteroidota > Elizabethkingia)
Projected from a reference pathway through KEGG orthologs, so not all of it need apply to this organism.
Class: Metabolism > Glycan biosynthesis and metabolism

## Genes
JCR23_12340: DUF4981 domain-containing protein [K01190; EC 3.2.1.23]
JCR23_02200: beta-galactosidase [K01190; EC 3.2.1.23]
JCR23_08830: beta-N-acetylhexosaminidase [K12373; EC 3.2.1.52]
JCR23_17035: family 20 glycosylhydrolase [K12373; EC 3.2.1.52]
JCR23_01405: family 20 glycosylhydrolase [K12373; EC 3.2.1.52]
JCR23_03495: family 20 glycosylhydrolase [K12373; EC 3.2.1.52]
JCR23_12100: glycoside hydrolase [K01191; EC 3.2.1.24]
JCR23_03435: glycoside hydrolase family 2 protein [K01192; EC 3.2.1.25]
JCR23_10280: alpha-L-fucosidase [K01206; EC 3.2.1.51]
JCR23_14140: alpha-L-fucosidase [K01206; EC 3.2.1.51]
JCR23_03425: alpha-L-fucosidase [K01206; EC 3.2.1.51]
JCR23_05445: alpha-L-fucosidase [K01206; EC 3.2.1.51]
JCR23_05555: alpha-L-fucosidase [K01206; EC 3.2.1.51]
JCR23_13025: hypothetical protein [K15923; EC 3.2.1.51]
JCR23_15875: hypothetical protein [K15923; EC 3.2.1.51]
JCR23_03470: N(4)-(beta-N-acetylglucosaminyl)-L-asparaginase [K01444; EC 3.5.1.26]
JCR23_11805: hypothetical protein [K01201; EC 3.2.1.45]
